Murein Recycling in an organism or community that the file does not name
Subsystem of SRR9275233.asm1 (Gibbons-Lab/2021_microbiome_course_data), a genome-scale metabolic model of an organism or community that the file does not name. It holds 37 reactions and 18 genes.
The model file names no subsystems; reactions are grouped by the subsystem or pathway that their identifiers have in BiGG, VMH, KEGG or MetaCyc, so a group may be only a fragment of its pathway.

reaction | equation | compartment | EC | gene rule | PMID
ALAALAD: D-alanine-D-alanine dipeptidase | D-Alanyl-D-alanine + H2O -> 2 D-Alanine | cytosol | 3.4.13.22 | k141_185_81 | -
ALAGLUE: L-alanyl-gamma-glutamate epimerase | L-alanine-D-glutamate <-> L-alanine-L-glutamate | cytosol | 5.1.1.20 | - | -
LALGP: L-alanyl-gamma-L-glutamate peptidase | L-alanine-L-glutamate + H2O -> L-Alanine + L-Glutamate | cytosol | 3.4.13.18 | k141_161_37 or k141_230_4 | -
MDDEP2pp: Murein D,D-endopeptidase (murein3px4p) (periplasm) | H2O + Two disacharide linked murein units, tripeptide crosslinked tetrapeptide (A2pm->D-ala) (middle of chain) -> Two linked disacharide tetrapeptide and tripeptide murein units (uncrosslinked, middle of chain) | periplasm | - | k141_160_6 or k141_235_16 or k141_68_47 | -
MLTGY2pp: Murein lytic transglycosylase (murein4p3p) (periplasm) | Two linked disacharide tetrapeptide and tripeptide murein units (uncrosslinked, middle of chain) -> N-Acetyl-D-glucosamine(anhydrous)N-Acetylmuramyl-tripeptide + N-Acetyl-D-glucosamine(anhydrous)N-Acetylmuramyl-tetrapeptide | periplasm | - | k141_155_9 or k141_160_9 or k141_188_22 | -
AGM3PApp: N-Acetyl-D-glucosamine(anhydrous)N-Acetylmuramyl-tripeptide amidase (periplasm) | N-Acetyl-D-glucosamine(anhydrous)N-Acetylmuramyl-tripeptide + H2O -> L-alanine-D-glutamate-meso-2,6-diaminoheptanedioate + N-Acetyl-D-glucosamine(anhydrous)N-Acetylmuramic acid | periplasm | - | k141_206_18 | -
3PEPTabcpp: Tripeptide (LalaDgluMdap) transport via ABC system (periplasm) | L-alanine-D-glutamate-meso-2,6-diaminoheptanedioate [periplasm] + ATP [cytosol] + H2O [cytosol] -> L-alanine-D-glutamate-meso-2,6-diaminoheptanedioate [cytosol] + ADP [cytosol] + H+ [cytosol] + Phosphate [cytosol] | several | - | k141_237_10 | -
UM3PL: UDP-N-acetylmuramate:L-alanyl-gamma-D-glutamyl-meso-diaminopimelate ligase | L-alanine-D-glutamate-meso-2,6-diaminoheptanedioate + ATP + UDP-N-acetylmuramate -> ADP + H+ + Phosphate + UDP-N-acetylmuramoyl-L-alanyl-D-gamma-glutamyl-meso-2,6-diaminopimelate | cytosol | - | k141_29_14 | -
AGMt2pp: GlcNAc-anhMurNAc transport in via proton symport (periplasm) | N-Acetyl-D-glucosamine(anhydrous)N-Acetylmuramic acid [periplasm] + H+ [periplasm] -> N-Acetyl-D-glucosamine(anhydrous)N-Acetylmuramic acid [cytosol] + H+ [cytosol] | several | - | k141_185_23 | -
AGMH: N-Acetyl-D-glucosamine(anhydrous)N-Acetylmuramyl beta -1,4-N-acetylglucosaminidase | N-Acetyl-D-glucosamine(anhydrous)N-Acetylmuramic acid + H2O -> N-Acetyl-D-glucosamine + 1,6-anhydrous-N-Acetylmuramate | cytosol | - | k141_65_20 | -
ACGAMK: N-acetylglucosamine kinase | N-Acetyl-D-glucosamine + ATP -> N-Acetyl-D-glucosamine 6-phosphate + ADP + H+ | cytosol | 2.7.1.59 | k141_96_183 | -
ANHMK: 1,6-anhydrous-N-Acetylmuramate kinase | 1,6-anhydrous-N-Acetylmuramate + ATP + H2O -> N-acetylmuramate 6-phosphate + ADP + H+ | cytosol | - | - | -
AGM3Pt2pp: GlcNAc-anhMurNAc tripeptide transport in via proton symport (periplasm) | N-Acetyl-D-glucosamine(anhydrous)N-Acetylmuramyl-tripeptide [periplasm] + H+ [periplasm] -> N-Acetyl-D-glucosamine(anhydrous)N-Acetylmuramyl-tripeptide [cytosol] + H+ [cytosol] | several | - | k141_185_23 | -
AGM3PA: N-Acetyl-D-glucosamine(anhydrous)N-Acetylmuramyl-tripeptide amidase | N-Acetyl-D-glucosamine(anhydrous)N-Acetylmuramyl-tripeptide + H2O -> L-alanine-D-glutamate-meso-2,6-diaminoheptanedioate + N-Acetyl-D-glucosamine(anhydrous)N-Acetylmuramic acid | cytosol | - | k141_206_18 | -
AGM3PH: N-Acetyl-D-glucosamine(anhydrous)N-Acetylmuramyl-tripeptide beta -1,4-N-acetylglucosaminidase | N-Acetyl-D-glucosamine(anhydrous)N-Acetylmuramyl-tripeptide + H2O -> N-Acetyl-D-glucosamine + 1,6-anhydrous-N-Acetylmuramyl-tripeptide | cytosol | - | k141_65_20 | -
AM3PA: Anhydrous-N-Acetylmuramyl-tripeptide amidase | 1,6-anhydrous-N-Acetylmuramyl-tripeptide + H2O -> L-alanine-D-glutamate-meso-2,6-diaminoheptanedioate + 1,6-anhydrous-N-Acetylmuramate | cytosol | - | k141_206_18 | -
AGM4PApp: N-Acetyl-D-glucosamine(anhydrous)N-Acetylmuramyl-tetrapeptide amidase (periplasm) | N-Acetyl-D-glucosamine(anhydrous)N-Acetylmuramyl-tetrapeptide + H2O -> L-alanine-D-glutamate-meso-2,6-diaminoheptanedioate-D-alanine + N-Acetyl-D-glucosamine(anhydrous)N-Acetylmuramic acid | periplasm | - | k141_206_18 | -
4PCPpp: Tetrapeptide L,D-carboxypeptidase (periplasm) | L-alanine-D-glutamate-meso-2,6-diaminoheptanedioate-D-alanine + H2O -> L-alanine-D-glutamate-meso-2,6-diaminoheptanedioate + D-Alanine | periplasm | - | k141_68_47 | -
4PEPTabcpp: Tetrapeptide (LalaDgluMdapDala) transport via ABC system (periplasm) | L-alanine-D-glutamate-meso-2,6-diaminoheptanedioate-D-alanine [periplasm] + ATP [cytosol] + H2O [cytosol] -> L-alanine-D-glutamate-meso-2,6-diaminoheptanedioate-D-alanine [cytosol] + ADP [cytosol] + H+ [cytosol] + Phosphate [cytosol] | several | - | k141_237_10 | -
4PCP: Tetrapeptide L,D-carboxypeptidase | L-alanine-D-glutamate-meso-2,6-diaminoheptanedioate-D-alanine + H2O -> L-alanine-D-glutamate-meso-2,6-diaminoheptanedioate + D-Alanine | cytosol | - | k141_232_38 | -
UM4PL: UDP-N-acetylmuramate:L-alanyl-gamma-D-glutamyl-meso-diaminopimelate-D-alanine ligase | L-alanine-D-glutamate-meso-2,6-diaminoheptanedioate-D-alanine + ATP + UDP-N-acetylmuramate -> ADP + H+ + Phosphate + UDP-N-acetylmuramoyl-L-alanyl-D-gamma-glutamyl-meso-2,6-diaminopimelate-D-alanine | cytosol | - | k141_29_14 | -
UM4PCP: UDP-N-acetylmuramoyl-L-alanyl-D-gamma-glutamyl-meso-2,6-diaminopimelate-D-alanine L,D-carboxypeptidase | H2O + UDP-N-acetylmuramoyl-L-alanyl-D-gamma-glutamyl-meso-2,6-diaminopimelate-D-alanine -> D-Alanine + UDP-N-acetylmuramoyl-L-alanyl-D-gamma-glutamyl-meso-2,6-diaminopimelate | cytosol | - | k141_232_38 | -
AGM4PCPpp: N-Acetyl-D-glucosamine(anhydrous)N-Acetylmuramyl-tetrapeptide L,D-carboxypeptidase (periplasmic) | N-Acetyl-D-glucosamine(anhydrous)N-Acetylmuramyl-tetrapeptide + H2O -> D-Alanine + N-Acetyl-D-glucosamine(anhydrous)N-Acetylmuramyl-tripeptide | periplasm | - | k141_68_47 | -
AGM4Pt2pp: GlcNAc-anhMurNAc tetrapeptide transport in via proton symport (periplasm) | N-Acetyl-D-glucosamine(anhydrous)N-Acetylmuramyl-tetrapeptide [periplasm] + H+ [periplasm] -> N-Acetyl-D-glucosamine(anhydrous)N-Acetylmuramyl-tetrapeptide [cytosol] + H+ [cytosol] | several | - | k141_185_23 | -
AGM4PA: N-Acetyl-D-glucosamine(anhydrous)N-Acetylmuramyl-tetrapeptide amidase | N-Acetyl-D-glucosamine(anhydrous)N-Acetylmuramyl-tetrapeptide + H2O -> L-alanine-D-glutamate-meso-2,6-diaminoheptanedioate-D-alanine + N-Acetyl-D-glucosamine(anhydrous)N-Acetylmuramic acid | cytosol | - | k141_206_18 | -
AGM4PCP: N-Acetyl-D-glucosamine(anhydrous)N-Acetylmuramyl-tetrapeptide L,D-carboxypeptidase | N-Acetyl-D-glucosamine(anhydrous)N-Acetylmuramyl-tetrapeptide + H2O -> D-Alanine + N-Acetyl-D-glucosamine(anhydrous)N-Acetylmuramyl-tripeptide | cytosol | - | k141_232_38 | -
AGM4PH: N-Acetyl-D-glucosamine(anhydrous)N-Acetylmuramyl-tetrapeptide beta -1,4-N-acetylglucosaminidase | N-Acetyl-D-glucosamine(anhydrous)N-Acetylmuramyl-tetrapeptide + H2O -> N-Acetyl-D-glucosamine + 1,6-anhydrous-N-Acetylmuramyl-tetrapeptide | cytosol | - | k141_65_20 | -
AM4PA: Anhydrous-N-Acetylmuramyl-tetrapeptide amidase | 1,6-anhydrous-N-Acetylmuramyl-tetrapeptide + H2O -> L-alanine-D-glutamate-meso-2,6-diaminoheptanedioate-D-alanine + 1,6-anhydrous-N-Acetylmuramate | cytosol | - | k141_206_18 | -
AM4PCP: Anhydrous-N-Acetylmuramyl-tetrapeptide L,D-carboxypeptidase | 1,6-anhydrous-N-Acetylmuramyl-tetrapeptide + H2O -> D-Alanine + 1,6-anhydrous-N-Acetylmuramyl-tripeptide | cytosol | - | k141_232_38 | -
MDDEP3pp: Murein D,D-endopeptidase (murein5px4p) (periplasm) | H2O + Two disacharide linked murein units, pentapeptide crosslinked tetrapeptide (A2pm->D-ala) (middle of chain) -> Two linked disacharide pentapeptide and tetrapeptide murein units (uncrosslinked, middle of chain) | periplasm | - | k141_160_6 or k141_235_16 or k141_68_47 | -
MDDEP4pp: Murein D,D-endopeptidase (murein4px4px4p) (periplasm) | H2O + Three disacharide linked murein units (tetrapeptide crosslinked tetrapeptide (A2pm->D-ala) & tetrapeptide corsslinked tetrapeptide (A2pm->D-ala)) (middle of chain) -> Three disacharide linked murein units (tetrapeptide crosslinked tetrapeptide (A2pm->D-ala), one uncrosslinked tetrapaptide) (middle of chain) | periplasm | - | k141_160_6 or k141_235_16 or k141_68_47 | -
MLTGY4pp: Murein lytic transglycosylase (murein4px4p4p) (periplasm) | Three disacharide linked murein units (tetrapeptide crosslinked tetrapeptide (A2pm->D-ala), one uncrosslinked tetrapaptide) (middle of chain) -> N-Acetyl-D-glucosamine(anhydrous)N-Acetylmuramyl-tetrapeptide + Two disacharide linked murein units, tetrapeptide corsslinked tetrapeptide (A2pm->D-ala) (middle of chain) | periplasm | - | k141_155_9 or k141_160_9 or k141_188_22 | -
MDDEP1pp: Murein D,D-endopeptidase (murein4px4p) (periplasm) | H2O + Two disacharide linked murein units, tetrapeptide corsslinked tetrapeptide (A2pm->D-ala) (middle of chain) -> Two linked disacharide tetrapeptide murein units (uncrosslinked, middle of chain) | periplasm | - | k141_160_6 or k141_235_16 or k141_68_47 | -
MLTGY1pp: Murein lytic transglycosylase (murein4p4p) (periplasm) | Two linked disacharide tetrapeptide murein units (uncrosslinked, middle of chain) -> 2 N-Acetyl-D-glucosamine(anhydrous)N-Acetylmuramyl-tetrapeptide | periplasm | - | k141_155_9 or k141_160_9 or k141_188_22 | -
MLDEP1pp: Murein L,D-endopeptidase (murein3px3p) (periplasm) | H2O + Two disacharide linked murein units, tripeptide crosslinked tripeptide (A2pm->A2pm) (middle of chain) -> Two linked disacharide tripeptide murein units (uncrosslinked, middle of chain) | periplasm | - | k141_160_6 or k141_22_20 or k141_50_17 | -
MLTGY3pp: Murein lytic transglycosylase (murein3p3p) (periplasm) | Two linked disacharide tripeptide murein units (uncrosslinked, middle of chain) -> 2 N-Acetyl-D-glucosamine(anhydrous)N-Acetylmuramyl-tripeptide | periplasm | - | k141_155_9 or k141_160_9 or k141_188_22 | -
MLDEP2pp: Murein L,D-endopeptidase (murein5px3p) (periplasm) | H2O + Two disacharide linked murein units, pentapeptide corsslinked tripeptide (A2pm->A2pm) (middle of chain) -> Two linked disacharide pentapeptide and tripeptide murein units (uncrosslinked, middle of chain) | periplasm | - | k141_160_6 or k141_22_20 or k141_50_17 | -

Genes: k141_237_10, k141_232_38, k141_68_47, k141_96_183, k141_206_18, k141_65_20, k141_185_23, k141_185_81, k141_161_37, k141_230_4, k141_160_6, k141_235_16, k141_22_20, k141_50_17, k141_155_9, k141_160_9, k141_188_22, k141_29_14